AGORA2 Escherichia coli H736: Peptide metabolism
Organism: Escherichia coli H736
18 reactions and 10 genes.

reaction | equation | compartment | EC | gene rule | PMID
ALAASP1c: Hydrolysis of L-alanyl-L-aspartate | L-alanyl-L-aspartate + H2O ⇌ L-alanine + L-aspartate | cytosol | 3.4.11.23 | (ECHG_RS20370 or WP_001018194.1) or ECHG_RS00145 or ECHG_RS09430 or ECHG_RS16480 or ECHG_RS19735 or ECHG_RS17035 or (ECHG_RS08780 or WP_000133592.1) or (ECHG_RS21520 or ECHG_RS17035) | -
ALAGLN1c: Hydrolysis of L-alanyl-L-glutamine | L-alanyl-L-glutamine + H2O ⇌ L-alanine + L-glutamine | cytosol | 3.4.11.23 | (ECHG_RS20370 or WP_001018194.1) or ECHG_RS00145 or ECHG_RS09430 or ECHG_RS16480 or ECHG_RS19735 or ECHG_RS17035 or (ECHG_RS08780 or WP_000133592.1) or (ECHG_RS17035 or ECHG_RS21520) | -
ALAGLU1c: Hydrolysis of L-alanyl-L-glutamate | L-alanyl-L-glutamate + H2O ⇌ L-alanine + L-glutamate | cytosol | 3.4.11.23 | (ECHG_RS20370 or WP_001018194.1) or ECHG_RS00145 or ECHG_RS09430 or ECHG_RS16480 or ECHG_RS19735 or ECHG_RS17035 or (WP_000133592.1 or ECHG_RS08780) or (ECHG_RS21520 or ECHG_RS17035) | -
ALAGLY1c: Hydrolysis of L-alanylglycine | L-alanylglycine + H2O ⇌ L-alanine + Glycine | cytosol | 3.4.11.23 | (ECHG_RS20370 or WP_001018194.1) or ECHG_RS00145 or ECHG_RS09430 or ECHG_RS16480 or ECHG_RS19735 or ECHG_RS17035 or (ECHG_RS08780 or WP_000133592.1) or (ECHG_RS21520 or ECHG_RS17035) | -
ALAHIS1c: Hydrolysis of L-alanyl-L-histidine | L-alanyl-L-histidine + H2O ⇌ L-alanine + L-histidine | cytosol | 3.4.11.23 | (WP_001018194.1 or ECHG_RS20370) or ECHG_RS00145 or ECHG_RS09430 or ECHG_RS16480 or ECHG_RS19735 or ECHG_RS17035 or (WP_000133592.1 or ECHG_RS08780) or (ECHG_RS17035 or ECHG_RS21520) | -
ALALEU1c: Hydrolysis of L-alanyl-L-leucine | L-alanyl-L-leucine + H2O ⇌ L-alanine + L-leucine | cytosol | 3.4.11.23 | (WP_001018194.1 or ECHG_RS20370) or ECHG_RS00145 or ECHG_RS09430 or ECHG_RS16480 or ECHG_RS19735 or ECHG_RS17035 or (WP_000133592.1 or ECHG_RS08780) or (ECHG_RS21520 or ECHG_RS17035) | -
ALATHR1c: Hydrolysis of L-alanyl-L-threonine | L-alanyl-L-threonine + H2O ⇌ L-alanine + L-threonine | cytosol | 3.4.11.23 | (WP_001018194.1 or ECHG_RS20370) or ECHG_RS00145 or ECHG_RS09430 or ECHG_RS16480 or ECHG_RS19735 or ECHG_RS17035 or (ECHG_RS08780 or WP_000133592.1) or (ECHG_RS21520 or ECHG_RS17035) | -
METALA1c: Hydrolysis of L-methionyl-L-alanine | H2O + L-methionyl-L-alanine ⇌ L-alanine + L-methionine | cytosol | 3.4.11.23 | (ECHG_RS20370 or WP_001018194.1) or ECHG_RS00145 or ECHG_RS09430 or ECHG_RS16480 or ECHG_RS19735 or ECHG_RS17035 or (WP_000133592.1 or ECHG_RS08780) or (ECHG_RS21520 or ECHG_RS17035) | -
GLYMET1c: Hydrolysis of Glycyl-L-methionine | Glycyl-L-methionine + H2O ⇌ Glycine + L-methionine | cytosol | 3.4.11.23 | (WP_001018194.1 or ECHG_RS20370) or ECHG_RS00145 or ECHG_RS09430 or ECHG_RS16480 or ECHG_RS19735 or ECHG_RS17035 or (WP_000133592.1 or ECHG_RS08780) or (ECHG_RS21520 or ECHG_RS17035) | -
GLYASN1c: Hydrolysis of Glycyl-L-asparagine | Glycyl-L-asparagine + H2O ⇌ L-asparagine + Glycine | cytosol | 3.4.11.23 | (ECHG_RS20370 or WP_001018194.1) or ECHG_RS00145 or ECHG_RS09430 or ECHG_RS16480 or ECHG_RS19735 or ECHG_RS17035 or (WP_000133592.1 or ECHG_RS08780) or (ECHG_RS21520 or ECHG_RS17035) | -
GLYASP1c: Hydrolysis of Glycyl-L-aspartate | Glycyl-L-aspartate + H2O ⇌ L-aspartate + Glycine | cytosol | 3.4.11.23 | (ECHG_RS20370 or WP_001018194.1) or ECHG_RS00145 or ECHG_RS09430 or ECHG_RS16480 or ECHG_RS19735 or ECHG_RS17035 or (WP_000133592.1 or ECHG_RS08780) or (ECHG_RS17035 or ECHG_RS21520) | -
GLYGLN1c: Hydrolysis of Glycyl-L-glutamine | Glycyl-L-glutamine + H2O ⇌ L-glutamine + Glycine | cytosol | 3.4.11.23 | (ECHG_RS20370 or WP_001018194.1) or ECHG_RS00145 or ECHG_RS09430 or ECHG_RS16480 or ECHG_RS19735 or ECHG_RS17035 or (ECHG_RS08780 or WP_000133592.1) or (ECHG_RS17035 or ECHG_RS21520) | -
GLYGLU1c: Hydrolysis of Glycyl-L-glutamate | Glycyl-L-glutamate + H2O ⇌ L-glutamate + Glycine | cytosol | 3.4.11.23 | (WP_001018194.1 or ECHG_RS20370) or ECHG_RS00145 or ECHG_RS09430 or ECHG_RS16480 or ECHG_RS19735 or ECHG_RS17035 or (WP_000133592.1 or ECHG_RS08780) or (ECHG_RS17035 or ECHG_RS21520) | -
GLYLEUHYDROc: Hydrolysis of Glycylleucine | Glycylleucine + H2O ⇌ Glycine + L-leucine | cytosol | 3.4.11.2 | (ECHG_RS20370 or WP_001018194.1) or ECHG_RS00145 or ECHG_RS09430 or ECHG_RS16480 or ECHG_RS19735 or ECHG_RS17035 or (ECHG_RS08780 or WP_000133592.1) or (ECHG_RS21520 or ECHG_RS17035) | -
GLYPHEHYc: Hydrolysis of Glycylphenylalanine | Glycylphenylalanine + H2O ⇌ Glycine + L-phenylalanine | cytosol | 3.4.11.2 | (WP_001018194.1 or ECHG_RS20370) or ECHG_RS00145 or ECHG_RS09430 or ECHG_RS16480 or ECHG_RS19735 or ECHG_RS17035 or (WP_000133592.1 or ECHG_RS08780) or (ECHG_RS21520 or ECHG_RS17035) | -
GLYPROPRO1c: Hydrolysis of Prolylglycine | Glycylproline + H2O ⇌ Glycine + L-proline | cytosol | 3.4.13.18 | (WP_001018194.1 or ECHG_RS20370) or ECHG_RS00145 or ECHG_RS09430 or ECHG_RS16480 or ECHG_RS19735 or ECHG_RS17035 or (ECHG_RS08780 or WP_000133592.1) or (ECHG_RS17035 or ECHG_RS21520) | -
GLYTYR1c: Hydrolysis of Glycyl-L-tyrosine | Glycyl-L-tyrosine + H2O ⇌ Glycine + L-tyrosine | cytosol | 3.4.11.23 | (ECHG_RS20370 or WP_001018194.1) or ECHG_RS00145 or ECHG_RS09430 or ECHG_RS16480 or ECHG_RS19735 or ECHG_RS17035 or (WP_000133592.1 or ECHG_RS08780) or (ECHG_RS17035 or ECHG_RS21520) | -
AMPTASEGC: Gly-Cys aminopeptidase | Gly-Cys + H2O → L-cysteine + Glycine | cytosol | - | (ECHG_RS20370 or WP_001018194.1) or ECHG_RS00145 or ECHG_RS09430 or ECHG_RS16480 or ECHG_RS19735 or ECHG_RS17035 or (WP_000133592.1 or ECHG_RS08780) or (ECHG_RS21520 or ECHG_RS17035) | -

Genes: ECHG_RS20370, WP_001018194.1, ECHG_RS00145, ECHG_RS09430, ECHG_RS16480, ECHG_RS19735, ECHG_RS17035, ECHG_RS08780, WP_000133592.1, ECHG_RS21520